Path2Models BMID000000141205: Glycerolipid metabolism
Organism: Sulfolobus islandicus (strain L.S.2.15 / Lassen #1)
7 reactions and 11 genes.
The model assigns no subsystems; reactions are grouped by the KEGG pathway of their KEGG reaction, so a group may be only a fragment of its pathway. Arrows are two-way because the pipeline did not curate directions.

1. ATP:glycerol 3-phosphotransferase (MNXR2771_i), EC 2.7.1.30
   H(+) + sn-glycerol 3-phosphate(2-) + ADP <=> ATP + alditol  (intracellular)
   Genes: glpK or MetaCyc_GHOW_350_MONOMER or MetaCyc_GHOW_1176_MONOMER

2. sn-glycerol-3-phosphate phosphohydrolase (MNXR2452_i), EC 3.1.3.21
   H2O + sn-glycerol 3-phosphate(2-) <=> alditol + phosphate  (intracellular)
   Genes: glpK

3. 1-acylglycerol acylhydrolase (MNXR26352_i), EC 3.1.1.23, 3.1.1.79
   H2O + a monoacylglycerol <=> H(+) + fatty acid anion + alditol  (intracellular)
   Genes: MetaCyc_GHOW_321_MONOMER or MetaCyc_GHOW_345_MONOMER

4. triacylglycerol acylhydrolase (MNXR32817_i), EC 3.1.1.3, 3.1.1.34, 3.1.1.79
   H2O + a triacylglycerol <=> H(+) + 1,2-diacyl-sn-glycerol + fatty acid anion  (intracellular)
   Genes: MetaCyc_GHOW_321_MONOMER or MetaCyc_GHOW_345_MONOMER

5. 1,2-diacyl-sn-glycerol acylhydrolase (MNXR26420_i), EC 3.1.1.-, 3.1.1.3, 3.1.1.79
   H2O + 1,2-diacyl-sn-glycerol <=> H(+) + a monoacylglycerol + fatty acid anion  (intracellular)
   Genes: MetaCyc_GHOW_321_MONOMER or MetaCyc_GHOW_345_MONOMER

6. D-Glyceraldehyde:NAD+ oxidoreductase (MNXR2740_i), EC 1.2.1.3
   H2O + D-glyceraldehyde + NAD(+) <=> 2 H(+) + NADH(2-) + D-glycerate  (intracellular)
   Genes: aldhT or MetaCyc_GHOW_445_MONOMER or MetaCyc_GHOW_2422_MONOMER or MetaCyc_GHOW_2509_MONOMER

7. UDP-6-sulfo-6-deoxyglucose sulfohydrolase (MNXR56706_i), EC 3.13.1.1
   H2O + UDP-alpha-D-6-sulfoquinovose <=> UDP-D-glucose(2-) + HSO(3)(-)  (intracellular)
   Genes: MetaCyc_GHOW_1420_MONOMER or MetaCyc_GHOW_3000_MONOMER

Genes: glpK, MetaCyc_GHOW_350_MONOMER, MetaCyc_GHOW_1176_MONOMER, aldhT, MetaCyc_GHOW_445_MONOMER, MetaCyc_GHOW_2422_MONOMER, MetaCyc_GHOW_2509_MONOMER, MetaCyc_GHOW_1420_MONOMER, MetaCyc_GHOW_3000_MONOMER, MetaCyc_GHOW_321_MONOMER, MetaCyc_GHOW_345_MONOMER